Pathway: Metabolic pathways - Halobaculum roseum (part 1 of 5)
KEGG pathway hre01100
Organism: Halobaculum roseum (Prokaryotes > Archaea > Methanobacteriota > Halobaculum)
Derived from the reference map by orthology, which does not show that the pathway is active here.
Class: Pathway map

[Citrate cycle (TCA cycle, Krebs cycle) (module M00009, complete in this genome)]
Step 1: Acetyl-CoA + Oxaloacetate <=> Citrate. Citrate + CoA <=> Acetyl-CoA + H2O + Oxaloacetate (R00351, EC 2.3.3.5). Catalysed by 2-methylcitrate synthase: K6T36_11985.
Step 2: Citrate <=> Isocitrate. Citrate <=> cis-Aconitate + H2O (R01325, EC 4.2.1.3). Catalysed by aconitate hydratase A / 2-methylisocitrate dehydratase: K6T36_07670, K6T36_17070, acnA (K6T36_18160). Then: Isocitrate <=> cis-Aconitate + H2O (R01900, EC 4.2.1.3). Catalysed by aconitate hydratase A / 2-methylisocitrate dehydratase: K6T36_07670, K6T36_17070, acnA. Alternatively: Citrate <=> Isocitrate (R01324, EC 4.2.1.3). Catalysed by aconitate hydratase A / 2-methylisocitrate dehydratase: K6T36_07670, K6T36_17070, acnA.
Step 3: Isocitrate <=> 2-Oxoglutarate. Isocitrate + NADP+ <=> Oxalosuccinate + NADPH + H+ (R01899, EC 1.1.1.42). Catalysed by isocitrate dehydrogenase: icd (K6T36_13905). Then: Oxalosuccinate <=> 2-Oxoglutarate + CO2 (R00268, EC 1.1.1.42). Catalysed by isocitrate dehydrogenase: icd. Alternatively: Isocitrate + NADP+ <=> 2-Oxoglutarate + CO2 + NADPH + H+ (R00267, EC 1.1.1.42). Catalysed by isocitrate dehydrogenase: icd.
Step 4: 2-Oxoglutarate + Enzyme N6-(lipoyl)lysine => [Dihydrolipoyllysine-residue succinyltransferase] S-succinyldihydrolipoyllysine. Reaction R00621 then R03316 or R01700. No gene is listed for this step.
Step 5: [Dihydrolipoyllysine-residue succinyltransferase] S-succinyldihydrolipoyllysine => Succinyl-CoA + Enzyme N6-(dihydrolipoyl)lysine. Reaction R02570. No gene is listed for this step.
Step 6: Enzyme N6-(dihydrolipoyl)lysine <=> Enzyme N6-(lipoyl)lysine. Enzyme N6-(dihydrolipoyl)lysine + NAD+ <=> Enzyme N6-(lipoyl)lysine + NADH + H+ (R07618, EC 1.8.1.4). Catalysed by dihydrolipoyl dehydrogenase: lpdA (K6T36_07995).
  Alternative to steps 4-5: 2-Oxoglutarate <=> Succinyl-CoA. 2 Reduced ferredoxin + Succinyl-CoA + CO2 + 2 H+ <=> 2 Oxidized ferredoxin + 2-Oxoglutarate + CoA (R01197, EC 1.2.7.11, 1.2.7.3). Catalysed by 2-oxoglutarate/2-oxoacid ferredoxin oxidoreductase subunit alpha: K6T36_13095; 2-oxoglutarate/2-oxoacid ferredoxin oxidoreductase subunit beta: K6T36_13090.
Step 7: Succinyl-CoA <=> Succinate. ATP + Succinate + CoA <=> ADP + Orthophosphate + Succinyl-CoA (R00405, EC 6.2.1.5). Catalysed by succinyl-CoA synthetase alpha subunit: sucD (K6T36_06115); succinyl-CoA synthetase beta subunit: sucC (K6T36_06110). Alternatively: Succinyl-CoA + Acetate <=> Acetyl-CoA + Succinate (R10343, EC 2.8.3.18). Catalysed by succinyl-CoA:acetate CoA-transferase: K6T36_16460.
Step 8: Succinate <=> Fumarate. Quinone + Succinate <=> Hydroquinone + Fumarate (R02164, EC 1.3.5.1). Catalysed by succinate dehydrogenase flavoprotein subunit: K6T36_03185; succinate dehydrogenase iron-sulfur subunit: K6T36_03180; succinate dehydrogenase cytochrome b subunit: sdhC (K6T36_03170); succinate dehydrogenase membrane anchor subunit: K6T36_03175.
Step 9: Fumarate <=> (S)-Malate. (S)-Malate <=> Fumarate + H2O (R01082, EC 4.2.1.2). Catalysed by fumarate hydratase, class II: K6T36_02215.
Step 10: (S)-Malate <=> Oxaloacetate. (S)-Malate + NAD+ <=> Oxaloacetate + NADH + H+ (R00342, EC 1.1.1.37). Catalysed by malate dehydrogenase: K6T36_09330.

[Valine/isoleucine biosynthesis, pyruvate => valine / 2-oxobutanoate => isoleucine (module M00019, complete in this genome)]
Step 1: Pyruvate <=> (S)-2-Acetolactate. (S)-2-Acetolactate + CO2 <=> 2 Pyruvate (R00226, EC 2.2.1.6). Catalysed by acetolactate synthase I/II/III large subunit: K6T36_03840, ilvB (K6T36_14825); acetolactate synthase I/III small subunit: ilvN (K6T36_14830).
Step 2: (S)-2-Acetolactate <=> 3-Hydroxy-3-methyl-2-oxobutanoic acid (R05071, EC 1.1.1.86). Catalysed by ketol-acid reductoisomerase: ilvC (K6T36_14835).
Step 3: 3-Hydroxy-3-methyl-2-oxobutanoic acid => (R)-2,3-Dihydroxy-3-methylbutanoate. (R)-2,3-Dihydroxy-3-methylbutanoate + NADP+ <=> 3-Hydroxy-3-methyl-2-oxobutanoic acid + NADPH + H+ (R04440, EC 1.1.1.86). Catalysed by ketol-acid reductoisomerase: ilvC.
  Alternative to steps 2-3: (S)-2-Acetolactate => (R)-2,3-Dihydroxy-3-methylbutanoate. (R)-2,3-Dihydroxy-3-methylbutanoate + NADP+ <=> (S)-2-Acetolactate + NADPH + H+ (R04439, EC 1.1.1.86). Catalysed by ketol-acid reductoisomerase: ilvC.
Step 4: (R)-2,3-Dihydroxy-3-methylbutanoate <=> 3-Methyl-2-oxobutanoic acid. (R)-2,3-Dihydroxy-3-methylbutanoate <=> 3-Methyl-2-oxobutanoic acid + H2O (R04441, EC 4.2.1.9). Catalysed by dihydroxy-acid dehydratase: ilvD (K6T36_06470).
Step 5: 3-Methyl-2-oxobutanoic acid <=> L-Valine. L-Valine + 2-Oxoglutarate <=> 3-Methyl-2-oxobutanoic acid + L-Glutamate (R01214, EC 2.6.1.42). Catalysed by branched-chain amino acid aminotransferase: K6T36_10215, K6T36_13275.
Step 6: New starting compound: 2-Oxobutanoate <=> (S)-2-Aceto-2-hydroxybutanoate. Pyruvate + 2-Oxobutanoate <=> (S)-2-Aceto-2-hydroxybutanoate + CO2 (R08648, EC 2.2.1.6). Catalysed by acetolactate synthase I/II/III large subunit: K6T36_03840, ilvB; acetolactate synthase I/III small subunit: ilvN.
Step 7: (S)-2-Aceto-2-hydroxybutanoate <=> (R)-3-Hydroxy-3-methyl-2-oxopentanoate (R05069, EC 1.1.1.86). Catalysed by ketol-acid reductoisomerase: ilvC.
Step 8: (R)-3-Hydroxy-3-methyl-2-oxopentanoate => (R)-2,3-Dihydroxy-3-methylpentanoate. (R)-2,3-Dihydroxy-3-methylpentanoate + NADP+ <=> (R)-3-Hydroxy-3-methyl-2-oxopentanoate + NADPH + H+ (R05068, EC 1.1.1.86). Catalysed by ketol-acid reductoisomerase: ilvC.
Step 9: (R)-2,3-Dihydroxy-3-methylpentanoate <=> (S)-3-Methyl-2-oxopentanoic acid. (R)-2,3-Dihydroxy-3-methylpentanoate <=> (S)-3-Methyl-2-oxopentanoic acid + H2O (R05070, EC 4.2.1.9). Catalysed by dihydroxy-acid dehydratase: ilvD.
Step 10: (S)-3-Methyl-2-oxopentanoic acid <=> L-Isoleucine. L-Isoleucine + 2-Oxoglutarate <=> (S)-3-Methyl-2-oxopentanoic acid + L-Glutamate (R02199, EC 2.6.1.42). Catalysed by branched-chain amino acid aminotransferase: K6T36_10215, K6T36_13275.

[De novo purine biosynthesis, PRPP + glutamine => IMP (module M00048, complete in this genome)]
Step 1: 5-Phospho-alpha-D-ribose 1-diphosphate + L-Glutamine <=> 5-Phosphoribosylamine. 5-Phosphoribosylamine + Diphosphate + L-Glutamate <=> L-Glutamine + 5-Phospho-alpha-D-ribose 1-diphosphate + H2O (R01072, EC 2.4.2.14). Catalysed by amidophosphoribosyltransferase: purF (K6T36_01800).
Step 2: 5-Phosphoribosylamine <=> 5'-Phosphoribosylglycinamide. ATP + 5-Phosphoribosylamine + Glycine <=> ADP + Orthophosphate + 5'-Phosphoribosylglycinamide (R04144, EC 6.3.4.13). Catalysed by phosphoribosylamine---glycine ligase: K6T36_02085, purD (K6T36_04145).
Step 3: 5'-Phosphoribosylglycinamide <=> 5'-Phosphoribosyl-N-formylglycinamide. 10-Formyltetrahydrofolate + 5'-Phosphoribosylglycinamide <=> Tetrahydrofolate + 5'-Phosphoribosyl-N-formylglycinamide (R04325, EC 2.1.2.2). Catalysed by phosphoribosylglycinamide/phosphoribosylaminoimidazolecarboxamide formyltransferase: purH (K6T36_00365).
Step 4: 5'-Phosphoribosyl-N-formylglycinamide <=> 2-(Formamido)-N1-(5'-phosphoribosyl)acetamidine. ATP + 5'-Phosphoribosyl-N-formylglycinamide + L-Glutamine + H2O <=> ADP + Orthophosphate + 2-(Formamido)-N1-(5'-phosphoribosyl)acetamidine + L-Glutamate (R04463, EC 6.3.5.3). Catalysed by phosphoribosylformylglycinamidine synthase subunit PurS: purS (K6T36_06965); phosphoribosylformylglycinamidine synthase subunit PurQ / glutaminase: purQ (K6T36_06960); phosphoribosylformylglycinamidine synthase subunit PurL: purL (K6T36_00710).
Step 5: 2-(Formamido)-N1-(5'-phosphoribosyl)acetamidine <=> Aminoimidazole ribotide. ATP + 2-(Formamido)-N1-(5'-phosphoribosyl)acetamidine <=> ADP + Orthophosphate + Aminoimidazole ribotide (R04208, EC 6.3.3.1). Catalysed by phosphoribosylformylglycinamidine cyclo-ligase: purM (K6T36_03845).
Step 6: Aminoimidazole ribotide <=> 5-Carboxyamino-1-(5-phospho-D-ribosyl)imidazole. ATP + Aminoimidazole ribotide + HCO3- <=> ADP + Orthophosphate + 5-Carboxyamino-1-(5-phospho-D-ribosyl)imidazole (R07404, EC 6.3.4.18). Catalysed by 5-(carboxyamino)imidazole ribonucleotide synthase: K6T36_05900.
Step 7: 5-Carboxyamino-1-(5-phospho-D-ribosyl)imidazole <=> 1-(5-Phospho-D-ribosyl)-5-amino-4-imidazolecarboxylate (R07405, EC 5.4.99.18). Catalysed by 5-(carboxyamino)imidazole ribonucleotide mutase: purE (K6T36_05895).
Step 8: 1-(5-Phospho-D-ribosyl)-5-amino-4-imidazolecarboxylate <=> 1-(5'-Phosphoribosyl)-5-amino-4-(N-succinocarboxamide)-imidazole. ATP + 1-(5-Phospho-D-ribosyl)-5-amino-4-imidazolecarboxylate + L-Aspartate <=> ADP + Orthophosphate + 1-(5'-Phosphoribosyl)-5-amino-4-(N-succinocarboxamide)-imidazole (R04591, EC 6.3.2.6). Catalysed by phosphoribosylaminoimidazole-succinocarboxamide synthase: K6T36_06975.
Step 9: 1-(5'-Phosphoribosyl)-5-amino-4-(N-succinocarboxamide)-imidazole <=> 1-(5'-Phosphoribosyl)-5-amino-4-imidazolecarboxamide. 1-(5'-Phosphoribosyl)-5-amino-4-(N-succinocarboxamide)-imidazole <=> Fumarate + 1-(5'-Phosphoribosyl)-5-amino-4-imidazolecarboxamide (R04559, EC 4.3.2.2). Catalysed by adenylosuccinate lyase: purB (K6T36_00360).
Step 10: 1-(5'-Phosphoribosyl)-5-amino-4-imidazolecarboxamide <=> 1-(5'-Phosphoribosyl)-5-formamido-4-imidazolecarboxamide. 10-Formyltetrahydrofolate + 1-(5'-Phosphoribosyl)-5-amino-4-imidazolecarboxamide <=> Tetrahydrofolate + 1-(5'-Phosphoribosyl)-5-formamido-4-imidazolecarboxamide (R04560, EC 2.1.2.3). Catalysed by phosphoribosylglycinamide/phosphoribosylaminoimidazolecarboxamide formyltransferase: purH.
Step 11: 1-(5'-Phosphoribosyl)-5-formamido-4-imidazolecarboxamide <=> IMP. IMP + H2O <=> 1-(5'-Phosphoribosyl)-5-formamido-4-imidazolecarboxamide (R01127, EC 3.5.4.10). Catalysed by IMP cyclohydrolase: K6T36_08605.

[Histidine biosynthesis, PRPP => histidine (module M00026, complete in this genome)]
Step 1: 5-Phospho-alpha-D-ribose 1-diphosphate <=> 1-(5-Phospho-D-ribosyl)-ATP. 1-(5-Phospho-D-ribosyl)-ATP + Diphosphate <=> ATP + 5-Phospho-alpha-D-ribose 1-diphosphate (R01071, EC 2.4.2.17). Catalysed by ATP phosphoribosyltransferase: hisG (K6T36_08835).
Step 2: 1-(5-Phospho-D-ribosyl)-ATP <=> Phosphoribosyl-AMP. 1-(5-Phospho-D-ribosyl)-ATP + H2O <=> Phosphoribosyl-AMP + Diphosphate (R04035, EC 3.6.1.31). Catalysed by phosphoribosyl-ATP pyrophosphohydrolase: hisE (K6T36_12140).
Step 3: Phosphoribosyl-AMP <=> 5-(5-Phospho-D-ribosylaminoformimino)-1-(5-phosphoribosyl)-imidazole-4-carboxamide. Phosphoribosyl-AMP + H2O <=> 5-(5-Phospho-D-ribosylaminoformimino)-1-(5-phosphoribosyl)-imidazole-4-carboxamide (R04037, EC 3.5.4.19). Catalysed by phosphoribosyl-AMP cyclohydrolase: hisI (K6T36_09015).
Step 4: 5-(5-Phospho-D-ribosylaminoformimino)-1-(5-phosphoribosyl)-imidazole-4-carboxamide <=> N-(5'-Phospho-D-1'-ribulosylformimino)-5-amino-1-(5''-phospho-D-ribosyl)-4-imidazolecarboxamide (R04640, EC 5.3.1.16). Catalysed by phosphoribosylformimino-5-aminoimidazole carboxamide ribotide isomerase: hisA (K6T36_09385).
Step 5: N-(5'-Phospho-D-1'-ribulosylformimino)-5-amino-1-(5''-phospho-D-ribosyl)-4-imidazolecarboxamide <=> D-erythro-1-(Imidazol-4-yl)glycerol 3-phosphate. N-(5'-Phospho-D-1'-ribulosylformimino)-5-amino-1-(5''-phospho-D-ribosyl)-4-imidazolecarboxamide + L-Glutamine <=> D-erythro-1-(Imidazol-4-yl)glycerol 3-phosphate + 1-(5'-Phosphoribosyl)-5-amino-4-imidazolecarboxamide + L-Glutamate (R04558, EC 4.3.2.10). Catalysed by imidazole glycerol-phosphate synthase subunit HisF: hisF (K6T36_00730); imidazole glycerol-phosphate synthase subunit HisH: hisH (K6T36_12150).
Step 6: D-erythro-1-(Imidazol-4-yl)glycerol 3-phosphate <=> 3-(Imidazol-4-yl)-2-oxopropyl phosphate. D-erythro-1-(Imidazol-4-yl)glycerol 3-phosphate <=> 3-(Imidazol-4-yl)-2-oxopropyl phosphate + H2O (R03457, EC 4.2.1.19). Catalysed by imidazoleglycerol-phosphate dehydratase: hisB (K6T36_09375).
Step 7: 3-(Imidazol-4-yl)-2-oxopropyl phosphate <=> L-Histidinol phosphate. L-Histidinol phosphate + 2-Oxoglutarate <=> 3-(Imidazol-4-yl)-2-oxopropyl phosphate + L-Glutamate (R03243, EC 2.6.1.9). Catalysed by histidinol-phosphate aminotransferase: hisC (K6T36_02980).
Step 8: L-Histidinol phosphate <=> L-Histidinol. L-Histidinol phosphate + H2O <=> L-Histidinol + Orthophosphate (R03013, EC 3.1.3.15). Catalysed by histidinol-phosphatase (PHP family): K6T36_03090.
Step 9: L-Histidinol <=> L-Histidinal. L-Histidinol + NAD+ <=> L-Histidinal + NADH + H+ (R03012, EC 1.1.1.23). Catalysed by histidinol dehydrogenase: hisD (K6T36_00915).
Step 10: L-Histidinal <=> L-Histidine. L-Histidinal + H2O + NAD+ <=> L-Histidine + NADH + H+ (R01163, EC 1.1.1.23). Catalysed by histidinol dehydrogenase: hisD.

[Coenzyme A biosynthesis, archaea, 2-oxoisovalerate => 4-phosphopantoate => CoA (module M00914, complete in this genome)]
Step 1: 3-Methyl-2-oxobutanoic acid <=> 2-Dehydropantoate. 5,10-Methylenetetrahydrofolate + 3-Methyl-2-oxobutanoic acid + H2O <=> Tetrahydrofolate + 2-Dehydropantoate (R01226, EC 2.1.2.11). Catalysed by 3-methyl-2-oxobutanoate hydroxymethyltransferase: panB (K6T36_01340).
Step 2: 2-Dehydropantoate <=> (R)-Pantoate. (R)-Pantoate + NADP+ <=> 2-Dehydropantoate + NADPH + H+ (R02472, EC 1.1.1.169). Catalysed by 2-dehydropantoate 2-reductase: K6T36_09470.
Step 3: (R)-Pantoate <=> (R)-4-Phosphopantoate. ATP + (R)-Pantoate <=> ADP + (R)-4-Phosphopantoate (R09378, EC 2.7.1.169). Catalysed by pantoate kinase: K6T36_10885.
Step 4: (R)-4-Phosphopantoate <=> D-4'-Phosphopantothenate. ATP + (R)-4-Phosphopantoate + beta-Alanine <=> AMP + Diphosphate + D-4'-Phosphopantothenate (R09379, EC 6.3.2.36). Catalysed by 4-phosphopantoate---beta-alanine ligase: K6T36_10890.
Step 5: D-4'-Phosphopantothenate <=> (R)-4'-Phosphopantothenoyl-L-cysteine. CTP + D-4'-Phosphopantothenate + L-Cysteine <=> CMP + Diphosphate + (R)-4'-Phosphopantothenoyl-L-cysteine (R04231, EC 6.3.2.5). Catalysed by phosphopantothenoylcysteine decarboxylase / phosphopantothenate---cysteine ligase: coaBC (K6T36_00565).
Step 6: (R)-4'-Phosphopantothenoyl-L-cysteine <=> Pantetheine 4'-phosphate. (R)-4'-Phosphopantothenoyl-L-cysteine <=> Pantetheine 4'-phosphate + CO2 (R03269, EC 4.1.1.36). Catalysed by phosphopantothenoylcysteine decarboxylase / phosphopantothenate---cysteine ligase: coaBC.
Step 7: Pantetheine 4'-phosphate <=> Dephospho-CoA. ATP + Pantetheine 4'-phosphate <=> Diphosphate + Dephospho-CoA (R03035, EC 2.7.7.3). Catalysed by pantetheine-phosphate adenylyltransferase: K6T36_04085.
Step 8: Dephospho-CoA <=> CoA. GTP + Dephospho-CoA <=> GDP + CoA (R12608, EC 2.7.1.237). Catalysed by GTP-dependent dephospho-CoA kinase: K6T36_09085.

[Glyoxylate cycle (module M00012, complete in this genome)]
Step 1: Acetyl-CoA + Oxaloacetate <=> Citrate. Reaction R00351 (K6T36_11985), as in step 1 of module M00009.
Step 2: Citrate <=> cis-Aconitate. Reaction R01325 (K6T36_07670, K6T36_17070, acnA), as in step 2 of module M00009.
Step 3: cis-Aconitate <=> Isocitrate. Reaction R01900 (K6T36_07670, K6T36_17070, acnA), as in step 2 of module M00009.
Step 4: Isocitrate <=> Glyoxylate. Isocitrate <=> Succinate + Glyoxylate (R00479, EC 4.1.3.1). Catalysed by isocitrate/methylisocitrate lyase: aceA (K6T36_12745).
Step 5: Acetyl-CoA + Glyoxylate <=> (S)-Malate. L-Malyl-CoA <=> Acetyl-CoA + Glyoxylate (R00473, EC 4.1.3.24). Catalysed by bifunctional (S)-malyl-CoA lyase/thioesterase: K6T36_01385. Then: L-Malyl-CoA + H2O <=> (S)-Malate + CoA (R10612, EC 3.1.2.30). Catalysed by bifunctional (S)-malyl-CoA lyase/thioesterase: K6T36_01385.
Step 6: (S)-Malate <=> Oxaloacetate. Reaction R00342 (K6T36_09330), as in step 10 of module M00009.

[Glycolysis, core module involving three-carbon compounds (module M00002, complete in this genome)]
Step 1: Glycerone phosphate <=> D-Glyceraldehyde 3-phosphate. D-Glyceraldehyde 3-phosphate <=> Glycerone phosphate (R01015, EC 5.3.1.1). Catalysed by triosephosphate isomerase (TIM): tpiA (K6T36_03015).
Step 2: D-Glyceraldehyde 3-phosphate <=> 3-Phospho-D-glyceroyl phosphate. D-Glyceraldehyde 3-phosphate + Orthophosphate + NAD+ <=> 3-Phospho-D-glyceroyl phosphate + NADH + H+ (R01061, EC 1.2.1.12, 1.2.1.59). Catalysed by glyceraldehyde 3-phosphate dehydrogenase (phosphorylating): gap (K6T36_12685); glyceraldehyde-3-phosphate dehydrogenase (NAD(P)+) (phosphorylating): K6T36_13390. Alternatively: D-Glyceraldehyde 3-phosphate + Orthophosphate + NADP+ <=> 3-Phospho-D-glyceroyl phosphate + NADPH + H+ (R01063, EC 1.2.1.59). Catalysed by glyceraldehyde-3-phosphate dehydrogenase (NAD(P)+) (phosphorylating): K6T36_13390.
Step 3: 3-Phospho-D-glyceroyl phosphate <=> 3-Phospho-D-glycerate. ATP + 3-Phospho-D-glycerate <=> ADP + 3-Phospho-D-glyceroyl phosphate (R01512, EC 2.7.2.3). Catalysed by phosphoglycerate kinase: K6T36_13400.
Step 4: 3-Phospho-D-glycerate <=> 2-Phospho-D-glycerate. 2-Phospho-D-glycerate <=> 3-Phospho-D-glycerate (R01518, EC 5.4.2.12). Catalysed by 2,3-bisphosphoglycerate-independent phosphoglycerate mutase: gpmI (K6T36_13645); 2,3-bisphosphoglycerate-independent phosphoglycerate mutase: K6T36_17200.
Step 5: 2-Phospho-D-glycerate <=> Phosphoenolpyruvate. 2-Phospho-D-glycerate <=> Phosphoenolpyruvate + H2O (R00658, EC 4.2.1.11). Catalysed by enolase 1/2/3: eno (K6T36_02395).
Step 6: Phosphoenolpyruvate <=> Pyruvate. ATP + Pyruvate <=> ADP + Phosphoenolpyruvate (R00200, EC 2.7.1.40). Catalysed by pyruvate kinase: pyk (K6T36_13685).

[C5 isoprenoid biosynthesis, mevalonate pathway, archaea (module M00849, complete in this genome)]
Step 1: Acetyl-CoA <=> Acetoacetyl-CoA. 2 Acetyl-CoA <=> CoA + Acetoacetyl-CoA (R00238, EC 2.3.1.16, 2.3.1.9). Catalysed by acetyl-CoA C-acetyltransferase: K6T36_01495, K6T36_01870, K6T36_11115, K6T36_13480; acetyl-CoA acyltransferase: K6T36_07835.
Step 2: Acetoacetyl-CoA + Acetyl-CoA <=> (S)-3-Hydroxy-3-methylglutaryl-CoA. (S)-3-Hydroxy-3-methylglutaryl-CoA + CoA <=> Acetyl-CoA + H2O + Acetoacetyl-CoA (R01978, EC 2.3.3.10). Catalysed by hydroxymethylglutaryl-CoA synthase: K6T36_01865, K6T36_15215.
Step 3: (S)-3-Hydroxy-3-methylglutaryl-CoA <=> (R)-Mevalonate. (R)-Mevalonate + CoA + 2 NADP+ <=> (S)-3-Hydroxy-3-methylglutaryl-CoA + 2 NADPH + 2 H+ (R02082, EC 1.1.1.34). Catalysed by hydroxymethylglutaryl-CoA reductase (NADPH): hmgA (K6T36_14990).
Step 4: (R)-Mevalonate <=> (R)-5-Phosphomevalonate. ATP + (R)-Mevalonate <=> ADP + (R)-5-Phosphomevalonate (R02245, EC 2.7.1.36). Catalysed by mevalonate kinase: mvk (K6T36_02380).
Step 5: (R)-5-Phosphomevalonate <=> trans-Anhydromevalonate 5-phosphate. Reaction R12894. No gene is listed for this step.
Step 6: trans-Anhydromevalonate 5-phosphate <=> Isopentenyl phosphate. Reaction R12895. No gene is listed for this step.
  Alternative to steps 5-6: (R)-5-Phosphomevalonate <=> Isopentenyl phosphate. (R)-5-Phosphomevalonate + ATP <=> Isopentenyl phosphate + ADP + Orthophosphate + CO2 (R10561, EC 4.1.1.99). Catalysed by phosphomevalonate decarboxylase: K6T36_02605.
Step 7: From the product of step 3: (R)-Mevalonate <=> (R)-Mevalonate 3-phosphate. Reaction R10779. No gene is listed for this step.
Step 8: (R)-Mevalonate 3-phosphate <=> (R)-Mevalonate 3,5-bisphosphate. Reaction R10780. No gene is listed for this step.
Step 9: (R)-Mevalonate 3,5-bisphosphate <=> Isopentenyl phosphate. Reaction R10781. No gene is listed for this step.
Step 10: Isopentenyl phosphate <=> Isopentenyl diphosphate. ATP + Isopentenyl phosphate <=> ADP + Isopentenyl diphosphate (R10093, EC 2.7.4.26). Catalysed by isopentenyl phosphate kinase: K6T36_02375.
Step 11: Isopentenyl diphosphate <=> Dimethylallyl diphosphate (R01123, EC 5.3.3.2). Catalysed by isopentenyl-diphosphate Delta-isomerase: K6T36_06840.

[Methylcitrate cycle (module M00982, complete in this genome)]
Step 1: Oxaloacetate + Propanoyl-CoA <=> 2-Methylcitrate. 2-Methylcitrate + CoA <=> Propanoyl-CoA + Oxaloacetate + H2O (R00931, EC 2.3.3.5). Catalysed by 2-methylcitrate synthase: K6T36_11985.
Step 2: 2-Methylcitrate <=> 2-Methyl-trans-aconitate. Reaction R11263. No gene is listed for this step.
Step 3: 2-Methyl-trans-aconitate <=> (Z)-But-2-ene-1,2,3-tricarboxylate. Reaction R11264. No gene is listed for this step.
  Alternative to steps 2-3: 2-Methylcitrate <=> (Z)-But-2-ene-1,2,3-tricarboxylate. 2-Methylcitrate <=> (Z)-But-2-ene-1,2,3-tricarboxylate + H2O (R04424, EC 4.2.1.79). Catalysed by 2-methylcitrate dehydratase: K6T36_18250.
Step 4: (Z)-But-2-ene-1,2,3-tricarboxylate <=> (2S,3R)-3-Hydroxybutane-1,2,3-tricarboxylate. (2S,3R)-3-Hydroxybutane-1,2,3-tricarboxylate <=> (Z)-But-2-ene-1,2,3-tricarboxylate + H2O (R04425, EC 4.2.1.99). Catalysed by aconitate hydratase A / 2-methylisocitrate dehydratase: K6T36_07670, K6T36_17070, acnA.
Step 5: (2S,3R)-3-Hydroxybutane-1,2,3-tricarboxylate <=> Succinate. (2S,3R)-3-Hydroxybutane-1,2,3-tricarboxylate <=> Pyruvate + Succinate (R00409, EC 4.1.3.30). Catalysed by isocitrate/methylisocitrate lyase: aceA.
Step 6: Succinate <=> Fumarate. Reaction R02164 (K6T36_03185, K6T36_03180, sdhC, K6T36_03175), as in step 8 of module M00009.
Step 7: Fumarate <=> (S)-Malate. Reaction R01082 (K6T36_02215), as in step 9 of module M00009.
Step 8: (S)-Malate <=> Oxaloacetate. Reaction R00342 (K6T36_09330), as in step 10 of module M00009.

[Tryptophan biosynthesis, chorismate => tryptophan (module M00023, complete in this genome)]
Step 1: Chorismate <=> Anthranilate. Chorismate + Ammonia <=> Anthranilate + Pyruvate + H2O (R00985, EC 4.1.3.27). Catalysed by anthranilate synthase component I: trpE (K6T36_06590), K6T36_10225; anthranilate synthase component II: K6T36_06595, K6T36_10220. Alternatively: Chorismate + L-Glutamine <=> Anthranilate + Pyruvate + L-Glutamate (R00986, EC 4.1.3.27). Catalysed by anthranilate synthase component I: trpE, K6T36_10225; anthranilate synthase component II: K6T36_06595, K6T36_10220.
Step 2: Anthranilate <=> N-(5-Phospho-D-ribosyl)anthranilate. N-(5-Phospho-D-ribosyl)anthranilate + Diphosphate <=> Anthranilate + 5-Phospho-alpha-D-ribose 1-diphosphate (R01073, EC 2.4.2.18). Catalysed by anthranilate phosphoribosyltransferase: trpD (K6T36_06580), K6T36_06630.
Step 3: N-(5-Phospho-D-ribosyl)anthranilate <=> 1-(2-Carboxyphenylamino)-1-deoxy-D-ribulose 5-phosphate (R03509, EC 5.3.1.24). Catalysed by phosphoribosylanthranilate isomerase: K6T36_06585.
Step 4: 1-(2-Carboxyphenylamino)-1-deoxy-D-ribulose 5-phosphate <=> Indoleglycerol phosphate. 1-(2-Carboxyphenylamino)-1-deoxy-D-ribulose 5-phosphate <=> Indoleglycerol phosphate + CO2 + H2O (R03508, EC 4.1.1.48). Catalysed by indole-3-glycerol phosphate synthase: K6T36_14050.
Step 5: Indoleglycerol phosphate <=> L-Tryptophan. L-Serine + Indoleglycerol phosphate <=> L-Tryptophan + D-Glyceraldehyde 3-phosphate + H2O (R02722, EC 4.2.1.20). Catalysed by tryptophan synthase alpha chain: trpA (K6T36_14060); tryptophan synthase beta chain: trpB (K6T36_14055).

[De novo pyrimidine biosynthesis, glutamine (+ PRPP) => UMP (module M00051, complete in this genome)]
Step 1: L-Glutamine <=> Carbamoyl phosphate. 2 ATP + L-Glutamine + HCO3- + H2O <=> 2 ADP + Orthophosphate + L-Glutamate + Carbamoyl phosphate (R00575, EC 6.3.5.5). Catalysed by carbamoyl-phosphate synthase large subunit: carB (K6T36_13950); carbamoyl-phosphate synthase small subunit: carA (K6T36_06850).
Step 2: Carbamoyl phosphate <=> N-Carbamoyl-L-aspartate. Carbamoyl phosphate + L-Aspartate <=> Orthophosphate + N-Carbamoyl-L-aspartate (R01397, EC 2.1.3.2). Catalysed by aspartate carbamoyltransferase catalytic subunit: pyrB (K6T36_04615); aspartate carbamoyltransferase regulatory subunit: pyrI (K6T36_04610).
Step 3: N-Carbamoyl-L-aspartate <=> (S)-Dihydroorotate. (S)-Dihydroorotate + H2O <=> N-Carbamoyl-L-aspartate (R01993, EC 3.5.2.3). Catalysed by dihydroorotase: K6T36_08055.
Step 4: (S)-Dihydroorotate <=> Orotate. (S)-Dihydroorotate + Quinone <=> Orotate + Hydroquinone (R01868, EC 1.3.5.2). Catalysed by dihydroorotate dehydrogenase: K6T36_08720.
Step 5: Orotate + 5-Phospho-alpha-D-ribose 1-diphosphate <=> Orotidine 5'-phosphate. Orotidine 5'-phosphate + Diphosphate <=> Orotate + 5-Phospho-alpha-D-ribose 1-diphosphate (R01870, EC 2.4.2.10). Catalysed by orotate phosphoribosyltransferase: pyrE (K6T36_13160).
Step 6: Orotidine 5'-phosphate <=> UMP. Orotidine 5'-phosphate <=> UMP + CO2 (R00965, EC 4.1.1.23). Catalysed by orotidine-5'-phosphate decarboxylase: pyrF (K6T36_14595).

[Threonine biosynthesis, aspartate => homoserine => threonine (module M00018, complete in this genome)]
Step 1: L-Aspartate <=> 4-Phospho-L-aspartate. ATP + L-Aspartate <=> ADP + 4-Phospho-L-aspartate (R00480, EC 2.7.2.4). Catalysed by aspartate kinase: K6T36_08575.
Step 2: 4-Phospho-L-aspartate <=> L-Aspartate 4-semialdehyde. L-Aspartate 4-semialdehyde + Orthophosphate + NADP+ <=> 4-Phospho-L-aspartate + NADPH + H+ (R02291, EC 1.2.1.11). Catalysed by aspartate-semialdehyde dehydrogenase: asd (K6T36_01400).
Step 3: L-Aspartate 4-semialdehyde <=> L-Homoserine. L-Homoserine + NAD+ <=> L-Aspartate 4-semialdehyde + NADH + H+ (R01773, EC 1.1.1.3). Catalysed by homoserine dehydrogenase: K6T36_12405. Alternatively: L-Homoserine + NADP+ <=> L-Aspartate 4-semialdehyde + NADPH + H+ (R01775, EC 1.1.1.3). Catalysed by homoserine dehydrogenase: K6T36_12405.
Step 4: L-Homoserine <=> O-Phospho-L-homoserine. ATP + L-Homoserine <=> ADP + O-Phospho-L-homoserine (R01771, EC 2.7.1.39). Catalysed by homoserine kinase: K6T36_14910.
Step 5: O-Phospho-L-homoserine <=> L-Threonine. O-Phospho-L-homoserine + H2O <=> L-Threonine + Orthophosphate (R01466, EC 4.2.3.1). Catalysed by threonine synthase: K6T36_06120, K6T36_06320, K6T36_07795, thrC (K6T36_09565), K6T36_12935, K6T36_15155.

[F420 biosynthesis, archaea (module M00378, complete in this genome)]
Step 1: 5-Amino-6-(1-D-ribitylamino)uracil <=> 5-Amino-5-(4-hydroxybenzyl)-6-(D-ribitylimino)-5,6-dihydrouracil. 5-Amino-6-(1-D-ribitylamino)uracil + L-Tyrosine + S-Adenosyl-L-methionine <=> 5-Amino-5-(4-hydroxybenzyl)-6-(D-ribitylimino)-5,6-dihydrouracil + Iminoglycine + L-Methionine + 5'-Deoxyadenosine (R12161, EC 2.5.1.147). Catalysed by 5-amino-6-(D-ribitylamino)uracil---L-tyrosine 4-hydroxyphenyl transferase: cofH (K6T36_06985).
Step 2: 5-Amino-5-(4-hydroxybenzyl)-6-(D-ribitylimino)-5,6-dihydrouracil <=> 7,8-Didemethyl-8-hydroxy-5-deazariboflavin. 5-Amino-5-(4-hydroxybenzyl)-6-(D-ribitylimino)-5,6-dihydrouracil + S-Adenosyl-L-methionine <=> 7,8-Didemethyl-8-hydroxy-5-deazariboflavin + Ammonia + L-Methionine + 5'-Deoxyadenosine (R12162, EC 4.3.1.32). Catalysed by 7,8-didemethyl-8-hydroxy-5-deazariboflavin synthase: cofG (K6T36_06220).
Step 3: New starting compound: (2S)-2-Phospholactate <=> (2S)-Lactyl-2-diphospho-5'-guanosine. (2S)-2-Phospholactate + GTP <=> (2S)-Lactyl-2-diphospho-5'-guanosine + Diphosphate (R09397, EC 2.7.7.68). Catalysed by 2-phospho-L-lactate/phosphoenolpyruvate guanylyltransferase: K6T36_06235.
Step 4: (2S)-Lactyl-2-diphospho-5'-guanosine + 7,8-Didemethyl-8-hydroxy-5-deazariboflavin <=> Coenzyme F420-0. 7,8-Didemethyl-8-hydroxy-5-deazariboflavin + (2S)-Lactyl-2-diphospho-5'-guanosine <=> Coenzyme F420-0 + GMP (R09398, EC 2.7.8.28). Catalysed by LPPG:FO 2-phospho-L-lactate transferase: cofD (K6T36_01180).
Step 5: Coenzyme F420-0 <=> Coenzyme F420-1. Coenzyme F420-0 + GTP + L-Glutamate <=> Coenzyme F420-1 + GDP + Orthophosphate (R09399, EC 6.3.2.31). Catalysed by coenzyme F420-0:L-glutamate ligase / coenzyme F420-1:gamma-L-glutamate ligase: K6T36_07780.
Step 6: Coenzyme F420-1 <=> Coenzyme F420. Coenzyme F420-1 + GTP + L-Glutamate <=> Coenzyme F420 + GDP + Orthophosphate (R09400, EC 6.3.2.34). Catalysed by coenzyme F420-0:L-glutamate ligase / coenzyme F420-1:gamma-L-glutamate ligase: K6T36_07780.

[Semi-phosphorylative Entner-Doudoroff pathway, gluconate => glycerate-3P (module M00308, complete in this genome)]
Step 1: D-Gluconic acid <=> 2-Dehydro-3-deoxy-D-gluconate. D-Gluconic acid <=> 2-Dehydro-3-deoxy-D-gluconate + H2O (R01538, EC 4.2.1.140). Catalysed by gluconate/galactonate dehydratase: K6T36_02700.
Step 2: 2-Dehydro-3-deoxy-D-gluconate <=> 2-Dehydro-3-deoxy-6-phospho-D-gluconate. ATP + 2-Dehydro-3-deoxy-D-gluconate <=> ADP + 2-Dehydro-3-deoxy-6-phospho-D-gluconate (R01541, EC 2.7.1.178, 2.7.1.45). Catalysed by 2-dehydro-3-deoxygluconokinase: K6T36_13365.
Step 3: 2-Dehydro-3-deoxy-6-phospho-D-gluconate <=> D-Glyceraldehyde 3-phosphate + Pyruvate (R05605, EC 4.1.2.14, 4.1.2.55). Catalysed by 2-dehydro-3-deoxyphosphogluconate aldolase / (4S)-4-hydroxy-2-oxoglutarate aldolase: eda (K6T36_05985).
Step 4: D-Glyceraldehyde 3-phosphate <=> 3-Phospho-D-glyceroyl phosphate. Reaction R01061 (gap, K6T36_13390), as in step 2 of module M00002. Alternatively: Reaction R01063 (K6T36_13390), as in step 2 of module M00002.
Step 5: 3-Phospho-D-glyceroyl phosphate <=> 3-Phospho-D-glycerate. Reaction R01512 (K6T36_13400), as in step 3 of module M00002.

[Pentose bisphosphate pathway (nucleoside degradation), archaea, nucleoside/NMP => 3-PGA/glycerone phosphate (module M00968, complete in this genome)]
Step 1: Uridine <=> alpha-D-Ribose 1-phosphate. Uridine + Orthophosphate <=> Uracil + alpha-D-Ribose 1-phosphate (R01876, EC 2.4.2.3). Catalysed by uridine phosphorylase: K6T36_03290.
Step 2: New starting compound: Guanosine <=> alpha-D-Ribose 1-phosphate. Guanosine + Orthophosphate <=> Guanine + alpha-D-Ribose 1-phosphate (R02147, EC 2.4.2.15). Catalysed by guanosine phosphorylase: K6T36_15025.
Step 3: alpha-D-Ribose 1-phosphate <=> D-Ribose 1,5-bisphosphate. alpha-D-Ribose 1-phosphate + ATP <=> D-Ribose 1,5-bisphosphate + ADP (R13089, EC 2.7.1.239). Catalysed by alpha-D-ribose-1-phosphate 5-kinase (ATP): K6T36_01240.
Step 4: New starting compound: AMP <=> D-Ribose 1,5-bisphosphate. Reaction R10836. No gene is listed for this step.
Step 5: New starting compound: CMP <=> D-Ribose 1,5-bisphosphate. Reaction R10837. No gene is listed for this step.
Step 6: New starting compound: UMP <=> D-Ribose 1,5-bisphosphate. Reaction R10838. No gene is listed for this step.
Step 7: D-Ribose 1,5-bisphosphate <=> D-Ribulose 1,5-bisphosphate (R10555, EC 5.3.1.29). Catalysed by ribose 1,5-bisphosphate isomerase: K6T36_01245.
Step 8: D-Ribulose 1,5-bisphosphate <=> 3-Phospho-D-glycerate. Reaction R03140. No gene is listed for this step.
Step 9: From the product of step 7: D-Ribulose 1,5-bisphosphate <=> D-Ribulose 1-phosphate. D-Ribulose 1,5-bisphosphate + H2O <=> D-Ribulose 1-phosphate + Orthophosphate (R13090, EC 3.1.3.109). Catalysed by ribulose-1,5-bisphosphate 5-phosphatase: K6T36_12435.
Step 10: D-Ribulose 1-phosphate <=> Glycerone phosphate. D-Ribulose 1-phosphate <=> Glycerone phosphate + Glycolaldehyde (R12696, EC 4.1.2.-). Catalysed by ribulose 1-phosphate aldolase: K6T36_03760, K6T36_12440.

[Bacterioruberin biosynthesis, archaea, lycopene => bacterioruberin (module M01041, complete in this genome)]
Step 1: Lycopene <=> Dihydroisopentenyldehydrorhodopin. Dimethylallyl diphosphate + Lycopene + H2O <=> Dihydroisopentenyldehydrorhodopin + Diphosphate (R12285, EC 2.5.1.150). Catalysed by lycopene elongase/hydratase (dihydrobisanhydrobacterioruberin-forming): K6T36_14340.
Step 2: Dihydroisopentenyldehydrorhodopin <=> Isopentenyldehydrorhodopin. Dihydroisopentenyldehydrorhodopin + Acceptor <=> Isopentenyldehydrorhodopin + Reduced acceptor (R12708, EC 1.3.99.37). Catalysed by 1-hydroxy-2-isopentenylcarotenoid 3,4-desaturase: crtI (K6T36_14335).
Step 3: Isopentenyldehydrorhodopin <=> Dihydrobisanhydrobacterioruberin. Dimethylallyl diphosphate + Isopentenyldehydrorhodopin + H2O <=> Dihydrobisanhydrobacterioruberin + Diphosphate (R12286, EC 2.5.1.150). Catalysed by lycopene elongase/hydratase (dihydrobisanhydrobacterioruberin-forming): K6T36_14340.
Step 4: Dihydrobisanhydrobacterioruberin <=> Bisanhydrobacterioruberin. Dihydrobisanhydrobacterioruberin + Acceptor <=> Bisanhydrobacterioruberin + Reduced acceptor (R12709, EC 1.3.99.37). Catalysed by 1-hydroxy-2-isopentenylcarotenoid 3,4-desaturase: crtI.
Step 5: Bisanhydrobacterioruberin <=> Monoanhydrobacterioruberin. Monoanhydrobacterioruberin <=> Bisanhydrobacterioruberin + H2O (R12712, EC 4.2.1.161). Catalysed by bisanhydrobacterioruberin hydratase: K6T36_14345.
Step 6: Monoanhydrobacterioruberin <=> Bacterioruberin. Bacterioruberin <=> Monoanhydrobacterioruberin + H2O (R12711, EC 4.2.1.161). Catalysed by bisanhydrobacterioruberin hydratase: K6T36_14345.

[Pyrimidine ribonucleotide biosynthesis, UMP => UDP/UTP,CDP/CTP (module M00052, complete in this genome)]
Step 1: UMP <=> UDP. ATP + UMP <=> ADP + UDP (R00158, EC 2.7.4.22). Catalysed by uridylate kinase: pyrH (K6T36_07475).
Step 2: UDP <=> UTP. ATP + UDP <=> ADP + UTP (R00156, EC 2.7.4.6). Catalysed by nucleoside-diphosphate kinase: ndk (K6T36_01175).
Step 3: UTP <=> CTP. ATP + UTP + Ammonia <=> ADP + Orthophosphate + CTP (R00571, EC 6.3.4.2). Catalysed by CTP synthase: pyrG (K6T36_06255). Alternatively: ATP + UTP + L-Glutamine + H2O <=> ADP + Orthophosphate + CTP + L-Glutamate (R00573, EC 6.3.4.2). Catalysed by CTP synthase: pyrG.
Step 4: CTP <=> CDP. ATP + CDP <=> ADP + CTP (R00570, EC 2.7.4.6). Catalysed by nucleoside-diphosphate kinase: ndk.

[Ornithine biosynthesis, mediated by LysW, glutamate => ornithine (module M00763, complete in this genome)]
Step 1: L-Glutamate <=> LysW-L-glutamate. L-Glutamate + alpha-Aminoadipate carrier protein LysW + ATP <=> LysW-L-glutamate + ADP + Orthophosphate (R10929, EC 6.3.2.60). Catalysed by glutamate---[amino group carrier protein] ligase: lysX (K6T36_09880).
Step 2: LysW-L-glutamate <=> LysW-L-glutamyl 5-phosphate. LysW-L-glutamate + ATP <=> LysW-L-glutamyl 5-phosphate + ADP (R10930, EC 2.7.2.19). Catalysed by [amino group carrier protein]-L-2-aminoadipate/L-glutamate 6-kinase: K6T36_09870.
